One subsystem of GCA_000018045.1 (dienerlab/2026_strain_course), a genome-scale metabolic model of an organism or community that the file does not name: 30 reactions and 28 genes.

- L-threo-3-Methylaspartate <=> L-Glutamate in the cytosol. L-threo-3-Methylaspartate carboxy-aminomethylmutase (EC 5.4.99.1), encoded by CP000822_1_1996 and CP000822_1_1998.
- H2O + NAD + L-Glutamate <=> H+ + NH3 + NADH + 2-Oxoglutarate in the cytosol. L-Glutamate:NAD+ oxidoreductase (deaminating) (EC 1.4.1.3), encoded by CP000822_1_1487.
- NAD + L-Malate <=> H+ + NADH + Oxaloacetate in the cytosol. (S)-malate:NAD+ oxidoreductase (EC 1.1.1.37), encoded by CP000822_1_3853.
- H2O + Acetyl-CoA + Oxaloacetate => H+ + CoA + Citrate in the cytosol. acetyl-CoA:oxaloacetate C-acetyltransferase (thioester-hydrolysing) (EC 2.3.3.3, 2.3.3.16, 2.3.3.1), encoded by CP000822_1_2014 or CP000822_1_2348.
- Citrate <=> Isocitrate in the cytosol. citrate hydroxymutase (EC 4.2.1.3), encoded by CP000822_1_1133 or CP000822_1_1956 or CP000822_1_2347 or CP000822_1_2705.
- NADP + Isocitrate => CO2 + NADPH + 2-Oxoglutarate in the cytosol. Isocitrate:NADP+ oxidoreductase (decarboxylating) (EC 1.1.1.42), encoded by CP000822_1_1523.
- NADP + Isocitrate <=> H+ + NADPH + Oxalosuccinate in the cytosol. Isocitrate:NADP+ oxidoreductase (decarboxylating) (EC 1.1.1.42), encoded by CP000822_1_1523.
- H+ + Oxalosuccinate => CO2 + 2-Oxoglutarate in the cytosol. oxalosuccinate carboxy-lyase (2-oxoglutarate-forming) (EC 1.1.1.42), encoded by CP000822_1_1523.
- NADP + D-threo-Isocitric acid <=> H+ + NADPH + Oxalosuccinate in the cytosol. Isocitrate:NADP+ oxidoreductase (EC 1.1.1.42), encoded by CP000822_1_1523.
- NADP + D-erythro-Isocitric acid <=> H+ + NADPH + Oxalosuccinate in the cytosol. Isocitrate:NADP+ oxidoreductase (EC 1.1.1.42), encoded by CP000822_1_1523.
- Isocitrate <=> H2O + cis-Aconitate in the cytosol. isocitrate hydro-lyase (cis-aconitate-forming) (EC 4.2.1.3), encoded by CP000822_1_1133 or CP000822_1_1956 or CP000822_1_2347 or CP000822_1_2705.
- Citrate <=> H2O + cis-Aconitate in the cytosol. citrate hydro-lyase (cis-aconitate-forming) (EC 4.2.1.3), encoded by CP000822_1_1133 or CP000822_1_1956 or CP000822_1_2347 or CP000822_1_2705.
- D-threo-Isocitric acid <=> H2O + cis-Aconitate in the cytosol. isocitrate hydro-lyase (cis-aconitate-forming) (EC 4.2.1.3), encoded by CP000822_1_1133 or CP000822_1_1956 or CP000822_1_2347 or CP000822_1_2705.
- D-erythro-Isocitric acid <=> H2O + cis-Aconitate in the cytosol. isocitrate hydro-lyase (cis-aconitate-forming) (EC 4.2.1.3), encoded by CP000822_1_1133 or CP000822_1_1956 or CP000822_1_2347 or CP000822_1_2705.
- Citrate <=> D-threo-Isocitric acid in the cytosol. citrate hydroxymutase (EC 4.2.1.3), encoded by CP000822_1_1133 or CP000822_1_1956 or CP000822_1_2347 or CP000822_1_2705.
- NADP + D-threo-Isocitric acid => CO2 + NADPH + 2-Oxoglutarate in the cytosol. Isocitrate:NADP+ oxidoreductase (decarboxylating) (EC 1.1.1.42), encoded by CP000822_1_1523.
- Citrate <=> D-erythro-Isocitric acid in the cytosol. citrate hydroxymutase (EC 4.2.1.3), encoded by CP000822_1_1133 or CP000822_1_1956 or CP000822_1_2347 or CP000822_1_2705.
- NADP + D-erythro-Isocitric acid => CO2 + NADPH + 2-Oxoglutarate in the cytosol. Isocitrate:NADP+ oxidoreductase (decarboxylating) (EC 1.1.1.42), encoded by CP000822_1_1523.
- L-Malate <=> H2O + Fumarate in the cytosol. (S)-malate hydro-lyase (fumarate-forming) (EC 4.2.1.2), encoded by CP000822_1_1350 or CP000822_1_1351 or CP000822_1_2003 or CP000822_1_3078 or CP000822_1_3122 or CP000822_1_3574.
- Fumarate + Menaquinol 8 => Succinate + Menaquinone 8 in the cytosol. fumarate reductase (EC 1.3.5.1), encoded by (CP000822_1_172 or CP000822_1_2011 or CP000822_1_3061 or CP000822_1_3062) and CP000822_1_3063 and CP000822_1_3064.
- ATP + CoA + Succinate <=> Phosphate + ADP + Succinyl-CoA in the cytosol. Succinate:CoA ligase (ADP-forming) (EC 6.2.1.5), encoded by (CP000822_1_2006 or CP000822_1_3207) and (CP000822_1_2007 or CP000822_1_3208).
- Succinate + Ubiquinone-8 => Fumarate + Ubiquinol-8 in the cytosol. fumarate reductase complex (i.e. FRD, involved in anaerobic respiration, repressed in aerobic respiration) (EC 1.3.5.1), encoded by (CP000822_1_172 or CP000822_1_2011 or CP000822_1_3061 or CP000822_1_3062) and CP000822_1_3063 and CP000822_1_3064.
- Fumarate + 2-Demethylmenaquinol 8 => Succinate + 2-Demethylmenaquinone 8 in the cytosol. fumarate reductase (EC 1.3.5.1), encoded by (CP000822_1_172 or CP000822_1_2011 or CP000822_1_3061 or CP000822_1_3062) and CP000822_1_3063 and CP000822_1_3064.
- Succinate + Ubiquinone-6 => Fumarate + Ubiquinol-6 in the cytosol. Succinic dehydrogenase (EC 1.3.5.1), encoded by (CP000822_1_172 or CP000822_1_2011 or CP000822_1_3061 or CP000822_1_3062) and CP000822_1_3063 and CP000822_1_3064.
- Fumarate + Menaquinol6 => Succinate + Menaquinone6 in the cytosol. fumarate reductase (EC 1.3.5.1), encoded by (CP000822_1_172 or CP000822_1_2011 or CP000822_1_3061 or CP000822_1_3062) and CP000822_1_3063 and CP000822_1_3064.
- Fumarate [cytosol] + mql7 [extracellular space] <=> Succinate [cytosol] + Menaquinone 7 [extracellular space]. succinate dehydrogenase (menaquinol 7:0 proton) (EC 1.3.5.1), encoded by (CP000822_1_172 or CP000822_1_2011 or CP000822_1_3061 or CP000822_1_3062) and CP000822_1_3063 and CP000822_1_3064.
- Fumarate [cytosol] + methymenaquinol 7 [extracellular space] => Succinate [cytosol] + methylmenaquinone 7 [extracellular space]. succinate dehydrogenase (methylmenaquinol 7: 0proton) (EC 1.3.5.1), encoded by (CP000822_1_172 or CP000822_1_2011 or CP000822_1_3061 or CP000822_1_3062) and CP000822_1_3063 and CP000822_1_3064.
- H+ + ATP + CoA + Itaconate <=> Phosphate + ADP + Itaconyl-CoA in the cytosol. Itaconate:CoA ligase (ADP-forming) (EC 6.2.1.5), encoded by (CP000822_1_2006 or CP000822_1_3207) and (CP000822_1_2007 or CP000822_1_3208).
- NAD + 3-(3,5-Diiodo-4-hydroxyphenyl)lactate <=> H+ + NADH + 3,5-Diiodo-4-hydroxyphenylpyruvate in the cytosol. 3-(3,5-Diiodo-4-hydroxyphenyl)lactate:NAD+ oxidoreductase (EC 1.1.1.37), encoded by CP000822_1_3853.
- L-threo-3-Methylaspartate <=> NH3 + Mesaconate in the cytosol. L-threo-3-Methylaspartate ammonia-lyase (EC 4.3.1.2), encoded by CP000822_1_1999.

Genes: CP000822_1_1487, CP000822_1_1996, CP000822_1_1998, CP000822_1_1523, CP000822_1_3853, CP000822_1_2014, CP000822_1_2348, CP000822_1_2006, CP000822_1_3207, CP000822_1_2007, CP000822_1_3208, CP000822_1_1350, CP000822_1_1351, CP000822_1_2003, CP000822_1_3078, CP000822_1_3122, CP000822_1_3574, CP000822_1_1133, CP000822_1_1956, CP000822_1_2347, CP000822_1_2705, CP000822_1_1999, CP000822_1_172, CP000822_1_2011, CP000822_1_3061, CP000822_1_3062, CP000822_1_3063, CP000822_1_3064

Subsystem: methylaspartate cycle